Arginine and proline metabolism in Hallella bergensis DSM 17361
Subsystem of 585502.3 (emmamglass/ProbioticsAndWomensHealth), a genome-scale metabolic model of Hallella bergensis DSM 17361. It holds 24 reactions and 21 genes.
The model file names no subsystems; reactions are grouped by the subsystem or pathway that their identifiers have in BiGG, VMH, KEGG or MetaCyc, so a group may be only a fragment of its pathway.
Gene identifiers with a prefix, such as pdt:Prede_0416, appear to be sequence matches in KEGG and can belong to other species.

- (2S)-2-amino-5-[(3-aminopropyl)amino]pentanoate + H+ => Spermidine + CO2 in the cytosol. carboxyspermidine carboxy-lyase (spermidine-forming) (EC 4.1.1.-, 4.1.1.96), encoded by pdt:Prede_0416.
- (2S)-2-amino-4-[(3-aminopropyl)amino]butanoate + H+ => Bis(3-aminopropyl)amine + CO2 in the cytosol. carboxynorspermidine carboxy-lyase (norspermidine-forming) (EC 4.1.1.-, 4.1.1.96), encoded by pdt:Prede_0416.
- (2S,4R)-2-amino-4-hydroxypentanedioate + 2-Oxoglutarate <=> (2R)-2-hydroxy-4-oxopentanedioate + L-Glutamate in the cytosol. L-erythro-4-Hydroxyglutamate:2-oxoglutarate aminotransferase (EC 2.6.1.1, 2.6.1.23), encoded by pdt:Prede_0298 or pdt:Prede_0536.
- N-Acetylornithine + 2-Oxoglutarate <=> L-Glutamate + 2-Acetamido-5-oxopentanoate in the cytosol. 2-N-acetyl-L-ornithine:2-oxoglutarate 5-aminotransferase (EC 2.6.1.11), encoded by pdt:Prede_0156.
- ATP + L-Glutamate <=> ADP + L-Glutamyl 5-phosphate in the cytosol. ATP-L-glutamate 5-phosphotransferase (EC 2.7.2.11), encoded by pdt:Prede_0151.
- L-Glutamyl 5-phosphate + NADPH + H+ => L-Glutamate5-semialdehyde + NADP + Phosphate in the cytosol. Glutamate-5-Semialdehyde Dehydrogenase, Glyoxysome (EC 1.2.1.41), encoded by pdt:Prede_0150.
- gamma-Glutamyl-GABA + H2O <=> GABA + L-Glutamate in the cytosol. 4-(Glutamylamino)butanoate amidohydrolase (EC 3.5.1.94), encoded by pgz:C2E15_13345.
- n-acetylglutamyl-phosphate + NADPH + H+ <=> 2-Acetamido-5-oxopentanoate + NADP + Phosphate in the cytosol. N-Acetyl-G-Glutamyl-Phosphate Reductase, Irreversible, Mitochondrial (EC 1.2.1.38), encoded by pru:PRU_2200.
- trans-4-Hydroxy-L-proline + NAD <=> 3-Hydroxy-L-1-pyrroline-5-carboxylate + NADH + 2 H+ in the cytosol. HPROa (EC 1.5.1.2), encoded by pdt:Prede_0154.
- NADP + trans-4-Hydroxy-L-proline <=> NADPH + 2 H+ + 3-Hydroxy-L-1-pyrroline-5-carboxylate in the cytosol. L-hydroxyproline dehydrogenase (NADP) (EC 1.5.1.2), encoded by pdt:Prede_0154.
- L-Arginine + H+ <=> Agmatine + CO2 in the cytosol. ARGDC (EC 4.1.1.19), encoded by pdt:Prede_0026.
- H2O + Agmatine => N-Carbamoylputrescine + NH3 in the cytosol. AGMATINE-DEIMINASE-RXN (EC 3.5.3.12), encoded by alq:C7Y71_002125.
- N-Carbamoylputrescine + H2O + 2 H+ => CO2 + NH3 + Putrescine in the cytosol. N-Carbamoylputrescine amidohydrolase (EC 3.5.1.53), encoded by pmz:HMPREF0659_A5981.
- Acetyl-CoA + Putrescine => N-Acetylputrescine + CoA + H+ in the cytosol. Acetyl-Coa:Putrescine N-Acetyltransferase (EC 2.3.1.57), encoded by hau:Haur_4354 or pdt:Prede_0637.
- N-Acetyl-L-glutamate + ATP <=> ADP + n-acetylglutamyl-phosphate in the cytosol. ACETYLGLUTKIN-RXN (EC 2.7.2.8), encoded by pru:PRU_2621.
- 4-Guanidinobutanamide + H2O => 4-Guanidinobutanoate + NH3 in the cytosol. 4-Guanidinobutanamide amidohydrolase (EC 3.5.1.4), encoded by lagg:B0E33_10030.
- N2-Succinyl-L-ornithine + Carbamoylphosphate => N-Succinyl-L-citrulline + Phosphate + H+ in the cytosol. carbamoyl-phosphate:N2-succinyl-L-ornithine carbamoyltransferase (EC 2.1.3.11), encoded by pdt:Prede_0149.
- gamma-L-Glutamylputrescine + H2O + O2 => gamma-glutamyl-gamma-butyraldehyde + NH3 + H2O2 in the cytosol. rxn05124 (EC 1.4.3.-, 1.4.3.M3), encoded by bmar:HF888_00605.
- N-Acetyl-L-citrulline + H2O <=> Acetate + Citrulline in the cytosol. N-acetyl-L-citrulline amidohydrolase (EC 3.5.1.16), encoded by pdt:Prede_0115.
- H2O + N-Acetylornithine <=> Acetate + Ornithine in the cytosol. 2-N-acetyl-L-ornithine amidohydrolase (EC 3.5.1.14, 3.5.1.16), encoded by pdt:Prede_0115.
- Ornithine => L-Proline + NH3 in the cytosol. L-Ornithine Ammonia-Lyase (Cyclizing; L-Proline-Forming) (EC 4.3.1.12), encoded by lib:E4T55_13080.
- L-Proline + NADP <=> 1-Pyrroline-5-carboxylate + NADPH + 2 H+ in the cytosol. 1-pyrroline-5-carboxylate reductase (EC 1.5.1.2), encoded by pdt:Prede_0154.
- NAD + L-Proline <=> NADH + 2 H+ + 1-Pyrroline-5-carboxylate in the cytosol. 1-pyrroline-5-carboxylate reductase (EC 1.5.1.2), encoded by pdt:Prede_0154.
- Creatinine + H2O + H+ <=> N-Methylhydantoin + NH3 in the cytosol. Creatinine iminohydrolase (EC 3.5.4.1, 3.5.4.21), encoded by tat:KUM_0592.